One subsystem of PlantCoreMetabolism v1.3.0 (NAMlab/PlantEd), a genome-scale metabolic model of an organism or community that the file does not name: 3 reactions.

reaction | equation | compartment | EC | gene rule | PMID
SUCCINATE-DEHYDROGENASE-UBIQUINONE-RXN:Succinate dehydrogenase (ubiquinone) | UBIQUINONE [mitochondrion innermembrane interacting with cristal space] + SUC [mitochondrion] => FUM [mitochondrion] + UBIQUINOL [mitochondrion innermembrane interacting with cristal space] | several | 1.3.5.1 | - | -
SUCCINATE-DEHYDROGENASE-UBIQUINONE-RXN:Succinate dehydrogenase (ubiquinone) | UBIQUINONE [mitochondrion innermembrane interacting with cristal space] + SUC [mitochondrion] => FUM [mitochondrion] + UBIQUINOL [mitochondrion innermembrane interacting with cristal space] | several | 1.3.5.1 | - | -
SUCCINATE-DEHYDROGENASE-UBIQUINONE-RXN:Succinate dehydrogenase (ubiquinone) | UBIQUINONE [mitochondrion innermembrane interacting with cristal space] + SUC [mitochondrion] => FUM [mitochondrion] + UBIQUINOL [mitochondrion innermembrane interacting with cristal space] | several | 1.3.5.1 | - | -

Subsystem: aerobicrespiration--electrondonorIII, aerobicrespiration--electrondonorII, superpathwayofglyoxylatecycle, TCAcyclevariationIII(eukaryotic), TCAcyclevariationIV